One subsystem of AGORA2 Escherichia coli P0302308 2, a genome-scale metabolic model of Escherichia coli P0302308 2, version 2.01: 3 reactions and 1 gene.

1. Myo-Inositol 1-Phosphatase, EC 3.1.3.25
   H2O + 1D-myo-inositol 1-phosphate(2-) -> myo-inositol + phosphate  (cytosol)
   Genes: ECP03023082_RS14040

2. Myo-Inositol 3-Phosphatase, EC 3.1.3.25
   H2O + 1D-myo-inositol 3-phosphate(2-) -> myo-inositol + phosphate  (cytosol)
   Genes: ECP03023082_RS14040

3. Myo-Inositol 4-Phosphatase, EC 3.1.3.25
   H2O + 1D-myo-inositol 4-phosphate(2-) -> myo-inositol + phosphate  (cytosol)
   Genes: ECP03023082_RS14040

Subsystem: Inositol phosphate metabolism